One subsystem of Path2Models BMID000000141584, a genome-scale metabolic model of Bacillus thuringiensis subsp. finitimus (strain YBT-020): 7 reactions and 6 genes.
The model assigns no subsystems; reactions are grouped by the KEGG pathway of their KEGG reaction, so a group may be only a fragment of its pathway. Arrows are two-way because the pipeline did not curate directions.

1. S-adenosylmethioninamine:spermidine 3-aminopropyltransferase, EC 2.5.1.16, 2.5.1.22
   H(+) + 5'-S-methyl-5'-thioadenosine + spermine(4+) ⇌ spermidine(3+) + S-adenosylmethioninaminium  (intracellular)
   Genes: YBT020_25975 or YBT020_26780

2. (R)-Pantoate:beta-alanine ligase (AMP-forming), EC 6.3.2.1
   H(+) + diphosphate(3-) + AMP + (R)-pantothenate ⇌ beta-alanine zwitterion + ATP + (R)-pantoate  (intracellular)
   Genes: YBT020_08350

3. beta-alanine:2-oxoglutarate aminotransferase, EC 2.6.1.19, 2.6.1.55
   3-oxopropanoate + L-glutamate ⇌ beta-alanine zwitterion + 2-oxoglutarate  (intracellular)
   Genes: YBT020_01675

4. L-aspartate 1-carboxy-lyase (beta-alanine-forming), EC 4.1.1.11, 4.1.1.15
   H(+) + L-aspartate(1-) ⇌ CO(2) + beta-alanine zwitterion  (intracellular)
   Genes: YBT020_08355

5. L-Alanine:3-oxopropanoate aminotransferase, EC 2.6.1.18
   3-oxopropanoate + L-alanine zwitterion ⇌ beta-alanine zwitterion + pyruvate  (intracellular)
   Genes: YBT020_01675

6. 3-Oxopropanoate:NAD+ oxidoreductase (decarboxylating, CoA-acetylating), EC 1.2.1.-, 1.2.1.18, 1.2.1.27
   CoA + 3-oxopropanoate + NAD(+) ⇌ NADH(2-) + CO(2) + acetyl-CoA(4-)  (intracellular)
   Genes: YBT020_11965

7. 3-Oxopropanoate:NADP+ oxidoreductase (decarboxylating, CoA-acetylating), EC 1.2.1.-, 1.2.1.18
   CO(2) + acetyl-CoA(4-) + NADPH ⇌ CoA + 3-oxopropanoate + NADP(+)  (intracellular)
   Genes: YBT020_11965

Genes: YBT020_25975, YBT020_26780, YBT020_11965, YBT020_01675, YBT020_08350, YBT020_08355

Subsystem: beta-Alanine metabolism